# Aminoacyl-tRNA biosynthesis - Alicyclobacillus acidocaldarius subsp. acidocaldarius Tc-4-1
KEGG pathway aad00970
Organism: Alicyclobacillus acidocaldarius subsp. acidocaldarius Tc-4-1 (Prokaryotes > Bacteria > Bacilli > Alicyclobacillus)
Derived from the reference map by orthology, which does not show that the pathway is active here.
Class: Genetic Information Processing > Translation

Reactions
* L-Tyrosine => L-Tyrosyl-tRNA(Tyr). ATP + L-Tyrosine + tRNA(Tyr) <=> AMP + Diphosphate + L-Tyrosyl-tRNA(Tyr) (R02918, EC 6.1.1.1). Catalysed by tyrosyl-tRNA synthetase: tyrS (TC41_2243).
* L-Alanine => L-Alanyl-tRNA. ATP + L-Alanine + tRNA(Ala) <=> AMP + Diphosphate + L-Alanyl-tRNA (R03038, EC 6.1.1.7). Catalysed by alanyl-tRNA synthetase: alaS (TC41_2141).
* L-Arginine => L-Arginyl-tRNA(Arg). ATP + L-Arginine + tRNA(Arg) <=> AMP + Diphosphate + L-Arginyl-tRNA(Arg) (R03646, EC 6.1.1.19). Catalysed by arginyl-tRNA synthetase: argS (TC41_0541).
* L-Asparagine => L-Asparaginyl-tRNA(Asn). ATP + L-Asparagine + tRNA(Asn) <=> AMP + Diphosphate + L-Asparaginyl-tRNA(Asn) (R03648, EC 6.1.1.22). Catalysed by asparaginyl-tRNA synthetase: asnS (TC41_1534).
* L-Asparaginyl-tRNA(Asn) => L-Aspartyl-tRNA(Asn). L-Asparaginyl-tRNA(Asn) + L-Glutamate + Orthophosphate + ADP <=> L-Aspartyl-tRNA(Asn) + L-Glutamine + ATP + H2O (R04212, EC 6.3.5.6). Catalysed by aspartyl-tRNA(Asn)/glutamyl-tRNA(Gln) amidotransferase subunit A: gatA (TC41_0656), TC41_1263; aspartyl-tRNA(Asn)/glutamyl-tRNA(Gln) amidotransferase subunit B: gatB (TC41_0657); aspartyl-tRNA(Asn)/glutamyl-tRNA(Gln) amidotransferase subunit C: gatC (TC41_0655).
* L-Cysteine => L-Cysteinyl-tRNA(Cys). ATP + L-Cysteine + tRNA(Cys) <=> AMP + Diphosphate + L-Cysteinyl-tRNA(Cys) (R03650, EC 6.1.1.16). Catalysed by cysteinyl-tRNA synthetase: cysS (TC41_3062).
* L-Glutamate => L-Glutamyl-tRNA(Gln). ATP + L-Glutamate + tRNA(Gln) <=> AMP + Diphosphate + L-Glutamyl-tRNA(Gln) (R03651, EC 6.1.1.24). Catalysed by nondiscriminating glutamyl-tRNA synthetase: gltX1 (TC41_3063), gltX (TC41_1964).
* Glutaminyl-tRNA => L-Glutamyl-tRNA(Gln). Glutaminyl-tRNA + L-Glutamate + Orthophosphate + ADP <=> L-Glutamyl-tRNA(Gln) + L-Glutamine + ATP + H2O (R03905, EC 6.3.5.7). Catalysed by aspartyl-tRNA(Asn)/glutamyl-tRNA(Gln) amidotransferase subunit A: gatA, TC41_1263; aspartyl-tRNA(Asn)/glutamyl-tRNA(Gln) amidotransferase subunit B: gatB; aspartyl-tRNA(Asn)/glutamyl-tRNA(Gln) amidotransferase subunit C: gatC.
* Glycine => Glycyl-tRNA(Gly). ATP + Glycine + tRNA(Gly) <=> AMP + Diphosphate + Glycyl-tRNA(Gly) (R03654, EC 6.1.1.14). Catalysed by glycyl-tRNA synthetase: glyS1 (TC41_1474).
* L-Histidine => L-Histidyl-tRNA(His). ATP + L-Histidine + tRNA(His) <=> AMP + Diphosphate + L-Histidyl-tRNA(His) (R03655, EC 6.1.1.21). Catalysed by histidyl-tRNA synthetase: hisS (TC41_2157).
* L-Isoleucine => L-Isoleucyl-tRNA(Ile). ATP + L-Isoleucine + tRNA(Ile) <=> AMP + Diphosphate + L-Isoleucyl-tRNA(Ile) (R03656, EC 6.1.1.5). Catalysed by isoleucyl-tRNA synthetase: ileS (TC41_2661).
* L-Leucine => L-Leucyl-tRNA. ATP + L-Leucine + tRNA(Leu) <=> AMP + Diphosphate + L-Leucyl-tRNA (R03657, EC 6.1.1.4). Catalysed by leucyl-tRNA synthetase: leuS (TC41_0555).
* L-Lysine => L-Lysyl-tRNA. ATP + L-Lysine + tRNA(Lys) <=> AMP + Diphosphate + L-Lysyl-tRNA (R03658, EC 6.1.1.6). Catalysed by lysyl-tRNA synthetase, class II: lysS (TC41_0274).
* L-Methionine => L-Methionyl-tRNA. ATP + L-Methionine + tRNA(Met) <=> AMP + Diphosphate + L-Methionyl-tRNA (R03659, EC 6.1.1.10). Catalysed by methionyl-tRNA synthetase: metG (TC41_0168).
* L-Methionyl-tRNA + 10-Formyltetrahydrofolate <=> Tetrahydrofolate + N-Formylmethionyl-tRNA (R03940, EC 2.1.2.9). Catalysed by methionyl-tRNA formyltransferase: fmt (TC41_1249).
* L-Phenylalanine => L-Phenylalanyl-tRNA(Phe). ATP + L-Phenylalanine + tRNA(Phe) <=> AMP + Diphosphate + L-Phenylalanyl-tRNA(Phe) (R03660, EC 6.1.1.20). Catalysed by phenylalanyl-tRNA synthetase alpha chain: pheS (TC41_2251); phenylalanyl-tRNA synthetase beta chain: pheT (TC41_2250).
* L-Proline => L-Prolyl-tRNA(Pro). ATP + L-Proline + tRNA(Pro) <=> AMP + Diphosphate + L-Prolyl-tRNA(Pro) (R03661, EC 6.1.1.15). Catalysed by prolyl-tRNA synthetase: proS (TC41_2679).
* L-Serine => L-Seryl-tRNA(Ser). ATP + L-Serine + tRNA(Ser) <=> AMP + Diphosphate + L-Seryl-tRNA(Ser) (R03662, EC 6.1.1.11). Catalysed by seryl-tRNA synthetase: serS (TC41_0017).
* L-Threonine => L-Threonyl-tRNA(Thr). ATP + L-Threonine + tRNA(Thr) <=> AMP + Diphosphate + L-Threonyl-tRNA(Thr) (R03663, EC 6.1.1.3). Catalysed by threonyl-tRNA synthetase: thrS (TC41_2299).
* L-Tryptophan => L-Tryptophanyl-tRNA(Trp). ATP + L-Tryptophan + tRNA(Trp) <=> AMP + Diphosphate + L-Tryptophanyl-tRNA(Trp) (R03664, EC 6.1.1.2). Catalysed by tryptophanyl-tRNA synthetase: trpS (TC41_2635).
* L-Valine => L-Valyl-tRNA(Val). ATP + L-Valine + tRNA(Val) <=> AMP + Diphosphate + L-Valyl-tRNA(Val) (R03665, EC 6.1.1.9). Catalysed by valyl-tRNA synthetase: valS (TC41_1927).
* L-Aspartate => L-Aspartyl-tRNA(Asp). tRNA(Asp) + L-Aspartate + ATP <=> L-Aspartyl-tRNA(Asp) + Diphosphate + AMP (R05577, EC 6.1.1.12). Catalysed by aspartyl-tRNA synthetase: aspS (TC41_2156).
* L-Glutamate => L-Glutamyl-tRNA(Glu). tRNA(Glu) + L-Glutamate + ATP <=> L-Glutamyl-tRNA(Glu) + Diphosphate + AMP (R05578, EC 6.1.1.17, 6.1.1.24). Catalysed by glutamyl-tRNA synthetase: gluQ (TC41_0875); nondiscriminating glutamyl-tRNA synthetase: gltX1, gltX.
* L-Serine => L-Seryl-tRNA(Sec). ATP + L-Serine + tRNA(Sec) <=> AMP + Diphosphate + L-Seryl-tRNA(Sec) (R08218, EC 6.1.1.11). Catalysed by seryl-tRNA synthetase: serS.

Other genes on the map
* TC41_T051: tRNA-Ala [K14218]
* TC41_T025: tRNA-Ala [K14218]
* TC41_T015: tRNA-Ala [K14218]
* TC41_T059: tRNA-Ala [K14218]
* TC41_T029: tRNA-Arg [K14219]
* TC41_T017: tRNA-Arg [K14219]
* TC41_T023: tRNA-Arg [K14219]
* TC41_T001: tRNA-Arg [K14219]
* TC41_T040: tRNA-Arg [K14219]
* TC41_T026: tRNA-Asn [K14220]
* TC41_T014: tRNA-Asn [K14220]
* TC41_T060: tRNA-Asn [K14220]
* TC41_T006: tRNA-Asp [K14221]
* TC41_T003: tRNA-Asp [K14221]
* TC41_T048: tRNA-Cys [K14222]
* TC41_T058: tRNA-Gln [K14223]
* TC41_T044: tRNA-Gln [K14223]
* TC41_T061: tRNA-Glu [K14224]
* TC41_T008: tRNA-Glu [K14224]
* TC41_T043: tRNA-Glu [K14224]
* TC41_T012: tRNA-Glu [K14224]
* TC41_T021: tRNA-Gly [K14225]
* TC41_T049: tRNA-Gly [K14225]
* TC41_T011: tRNA-Gly [K14225]
* TC41_T041: tRNA-Gly [K14225]
* TC41_T054: tRNA-Gly [K14225]
* TC41_T010: tRNA-Gly [K14225]
* TC41_T057: tRNA-His [K14226]
* TC41_T028: tRNA-Ile [K14227]
* TC41_T005: tRNA-Ile [K14227]
* TC41_T045: tRNA-Leu [K14228]
* TC41_T053: tRNA-Leu [K14228]
* TC41_T047: tRNA-Leu [K14228]
* TC41_T024: tRNA-Leu [K14228]
* TC41_T038: tRNA-Leu [K14228]
* TC41_T019: tRNA-Lys [K14229]
* TC41_T042: tRNA-Lys [K14229]
* TC41_T055: tRNA-Met [K14230]
* TC41_T002: tRNA-Met [K14230]
* TC41_T062: tRNA-Met [K14230]
* TC41_T031: tRNA-Met [K14230]
* TC41_T050: tRNA-Phe [K14231]
* TC41_T063: tRNA-Phe [K14231]
* TC41_T016: tRNA-Pro [K14232]
* TC41_T037: tRNA-Pro [K14232]
* TC41_T020: tRNA-Pro [K14232]
* TC41_T004: tRNA-Ser [K14233]
* TC41_T007: tRNA-Ser [K14233]
* TC41_T022: tRNA-Ser [K14233]
* TC41_T030: tRNA-Ser [K14233]
* TC41_T035: tRNA-Thr [K14234]
* TC41_T013: tRNA-Thr [K14234]
* TC41_T039: tRNA-Thr [K14234]
* TC41_T033: tRNA-Thr [K14234]
* TC41_T018: tRNA-Thr [K14234]
* TC41_T032: tRNA-Thr [K14234]
* TC41_T052: tRNA-Thr [K14234]
* TC41_T034: tRNA-Trp [K14235]
* TC41_T056: tRNA-Tyr [K14236]
* TC41_T027: tRNA-Val [K14237]
* TC41_T009: tRNA-Val [K14237]
* TC41_T046: tRNA-Val [K14237]
* TC41_T036: tRNA-Val [K14237]
